One subsystem of AGORA2 Enterococcus faecalis EnGen0253, a genome-scale metabolic model of Enterococcus faecalis EnGen0253, version 2.01: 70 reactions and 55 genes.

- 2,3-cyclic UMP(1-) + H2O -> 3-UMP(2-) + H+ in the cytosol. 2,3-Cyclic UMP 3-nucleotidohydrolase (EC 3.1.4.16), encoded by WP_002371392.1 or U9C_RS17745. MetaNetX MNXR34.
- 2,3-Cyclic CMP + H2O -> 3-cmp + H+ in the cytosol. 2,3-Cyclic CMP 3-nucleotidohydrolase (EC 3.1.4.16), encoded by U9C_RS17745 or WP_002371392.1. MetaNetX MNXR35.
- 2,3-Cyclic AMP + H2O -> 3-AMP(2-) + H+ in the cytosol. 2,3-Cyclic AMP 3-nucleotidohydrolase (EC 3.1.4.16), encoded by U9C_RS17745 or WP_002371392.1. MetaNetX MNXR36.
- 2,3-Cyclic GMP + H2O -> 3-GMP + H+ in the cytosol. 2,3-Cyclic GMP 3-nucleotidohydrolase (EC 3.1.4.16), encoded by WP_002371392.1 or U9C_RS17745. MetaNetX MNXR37.
- AMP + ATP <-> 2 ADP in the cytosol. Adenylate Kinase (EC 2.7.4.3), encoded by 1158540.3.221_17.peg. Rhea 12976; KEGG R00127; MetaNetX MNXR95450.
- AMP + GTP <-> ADP + GDP in the cytosol. Adentylate Kinase (GTP) (EC 2.7.4.10, 2.7.4.4), encoded by 1158540.3.221_17.peg. MetaNetX MNXR95452.
- ATP -> 3,5-cyclic AMP(1-) + Diphosphate in the cytosol. Adenylate Cyclase (EC 4.6.1.1), encoded by U9C_RS16270 or U9C_RS16270. Rhea 15392; KEGG R00089; MetaNetX MNXR95444.
- Adenosine + ATP -> ADP + AMP + H+ in the cytosol. Adenosine Kinase (EC 2.7.1.20, 2.7.1.74), encoded by U9C_RS08225 or WP_010729916.1. Rhea 20827; KEGG R00185; MetaNetX MNXR95456.
- ADPribose + H2O -> AMP + 2 H+ + alpha-D-Ribose 5-phosphate in the cytosol. ADPribose Diphosphatase (EC 3.6.1.13), encoded by U9C_RS16705 or WP_002356449.1. MetaNetX MNXR95480.
- H2O + adenosine 3,5-bismonophosphate(4-) -> AMP + phosphate in the cytosol. 3, 5-Bisphosphate Nucleotidase (EC 3.1.3.7, 3.1.3.97), no gene assigned. Rhea 10043; KEGG R00188; MetaNetX MNXR96321.
- ATP + Cytidine -> ADP + CMP + H+ in the cytosol. ATPcytidine 5-Phosphotransferase (EC 2.7.1.213, 2.7.1.48), encoded by U9C_RS07975 or WP_002355702.1. Rhea 24677; KEGG R00513; MetaNetX MNXR97041.
- Cytidine + GTP -> CMP + GDP + H+ in the cytosol. cytidine kinase (GTP) (EC 2.7.1.213, 2.7.1.48), encoded by U9C_RS07975 or WP_002355702.1. Rhea 28165; KEGG R00517; MetaNetX MNXR97042.
- ATP + CMP <-> ADP + CDP in the cytosol. Cytidylate Kinase (CMP) (EC 2.7.4.14, 2.7.4.25), encoded by WP_002357612.1 or U9C_RS12140. Rhea 11603; KEGG R00512; MetaNetX MNXR97047.
- AMP + CTP <-> ADP + CDP in the cytosol. adenylate kinase (CTP), encoded by 1158540.3.221_17.peg.
- ATP + CDP <-> ADP + CTP in the cytosol. Nucleoside-Diphosphate Kinase (ATP:CDP) (EC 2.7.4.6), encoded by U9C_RS09365 or WP_002391256.1. Rhea 25240; KEGG R00570; MetaNetX MNXR101936.
- CTP + Reduced thioredoxin -> dCTP + H2O + Oxidized thioredoxin in the cytosol. ribonucleoside-triphosphate reductase (CTP) (EC 1.17.4.2), encoded by U9C_RS16970. KEGG R02022; MetaNetX MNXR104076.
- AMP + dCTP <-> ADP + dCDP in the cytosol. adenylate kinase (dCTP), encoded by 1158540.3.221_17.peg.
- ATP + dCMP <-> ADP + dCDP in the cytosol. Cytidylate Kinase (dCMP) (EC 2.7.4.13, 2.7.4.14, 2.7.4.25), encoded by U9C_RS12140 or WP_002357612.1. Rhea 25097; KEGG R01665; MetaNetX MNXR97053.
- ATP + dCDP <-> ADP + dCTP in the cytosol. Nucleoside-Diphosphate Kinase (ATP:dCDP) (EC 2.7.4.6), encoded by U9C_RS09365 or WP_002391256.1. Rhea 27681; KEGG R02326; MetaNetX MNXR101939.
- CDP + Reduced thioredoxin -> dCDP + H2O + Oxidized thioredoxin in the cytosol. Ribonucleoside-Diphosphate Reductase (CDP) (EC 1.17.4.1), encoded by (U9C_RS06450 or U9C_RS11835) and U9C_RS06440 and U9C_RS06445. KEGG R02024; MetaNetX MNXR104064.
- 2-deoxyadenosine + H2O + H+ -> Deoxyinosine + Ammonium in the cytosol. Deoxyadenosine Deaminase (EC 3.5.4.4), encoded by U9C_RS04720 or WP_002356163.1. Rhea 28193; KEGG R02556; MetaNetX MNXR97076.
- ATP + 2-deoxyadenosine -> ADP + dAMP(2-) + H+ in the cytosol. Deoxyadenosine Kinase (EC 2.7.1.145, 2.7.1.74, 2.7.1.76), encoded by U9C_RS07575 and (U9C_RS07575 or WP_002355594.1). Rhea 23455; KEGG R02089; MetaNetX MNXR97079.
- ATP + dAMP(2-) <-> ADP + dADP in the cytosol. ATP:AMP Phosphotransferase Ec:2.7.4.11, encoded by WP_002356223.1 or U9C_RS04970. MetaNetX MNXR68634.
- AMP + dATP <-> ADP + dADP in the cytosol. adenylate kinase (dATP), encoded by 1158540.3.221_17.peg.
- dATP + GMP <-> dADP + GDP in the cytosol. guanylate kinase (GMPdATP) (EC 2.7.4.8), encoded by WP_002384153.1 or U9C_RS19120 or U9C_RS15925 or WP_002354915.1. MetaNetX MNXR69139.
- ATP + dADP <-> ADP + dATP in the cytosol. Nucleoside-Diphosphate Kinase (ATP:dADP) (EC 2.7.4.6), encoded by U9C_RS09365 or WP_002391256.1. Rhea 27677; KEGG R01137; MetaNetX MNXR101940.
- ATP + Deoxyuridine -> ADP + dUMP + H+ in the cytosol. Deoxyuridine Kinase (ATP:Deoxyuridine) (EC 2.7.1.145, 2.7.1.21), encoded by (WP_002356618.1 or U9C_RS15735) or WP_002394772.1. Rhea 28209; KEGG R02099; MetaNetX MNXR97817.
- dUMP + 5,10-Methylenetetrahydrofolate -> 7,8-Dihydrofolate + dTMP in the cytosol. Thymidylate Synthase (EC 2.1.1.45), encoded by 1158540.3.1413_20.peg. KEGG R02101; MetaNetX MNXR104889.
- ATP + dTMP -> ADP + dTDP in the cytosol. DTMP Kinase (EC 2.7.4.12, 2.7.4.13, 2.7.4.9), encoded by WP_002356366.1 or U9C_RS17020. Rhea 13520; KEGG R02094; MetaNetX MNXR97804.
- AMP + dTTP <-> ADP + dTDP in the cytosol. adenylate kinase (dTTP), encoded by 1158540.3.221_17.peg.
- ATP + dTDP <-> ADP + dTTP in the cytosol. Nucleoside-Diphosphate Kinase (ATP:dTDP) (EC 2.7.4.6), encoded by U9C_RS09365 or WP_002391256.1. Rhea 27685; KEGG R02093; MetaNetX MNXR101937.
- ATP + dUMP <-> ADP + dUDP in the cytosol. ATP:dUMP Phosphotransferase (EC 3.2.1.18), encoded by U9C_RS15925 or U9C_RS19120 or WP_002384153.1 or WP_002354915.1. MetaNetX MNXR70065.
- AMP + dUTP <-> ADP + dUDP in the cytosol. adenylate kinase (dUTP), encoded by 1158540.3.221_17.peg.
- ATP + dUDP <-> ADP + dUTP in the cytosol. Nucleoside-Diphosphate Kinase (ATP:dUDP) (EC 2.7.4.6), encoded by U9C_RS09365 or WP_002391256.1. Rhea 28585; KEGG R02331; MetaNetX MNXR101938.
- Deoxyuridine + phosphate <-> 2-Deoxy-D-ribose 1-phosphate + uracil in the cytosol. Deoxyuridine Phosphorylase (EC 2.4.2.1, 2.4.2.2, 2.4.2.3, 2.4.2.4), encoded by (U9C_RS04780 or U9C_RS04785) or (WP_002356165.1 or U9C_RS04730) or (WP_002359338.1 or WP_002356180.1). Rhea 22827; KEGG R02484; MetaNetX MNXR97818.
- Guanosine + H2O -> Guanine + D-ribose in the cytosol. Guanosine ribohydrolase (EC 3.2.2.1), encoded by WP_002372239.1 or U9C_RS13560. MetaNetX MNXR69180.
- H2O + Inosine -> Hypoxanthine + D-ribose in the cytosol. Inosine hydrolase (EC 3.2.2.8), encoded by (U9C_RS13560 or WP_002372239.1) or WP_002364730.1. MetaNetX MNXR69281.
- H2O + Hypoxanthine + NAD+ -> H+ + NADH + Xanthine in the cytosol. hypoxanthine dehydrogenase (EC 1.17.1.4), encoded by U9C_RS15805 or U9C_RS15805. Rhea 24673; KEGG R01768; MetaNetX MNXR100747.
- phosphate + xanthosine <-> alpha-D-Ribose 1-phosphate + Xanthine in the cytosol. Purine-Nucleoside Phosphorylase (Xanthosine) (EC 2.4.2.-, 2.4.2.1), encoded by (U9C_RS04785 or U9C_RS04780) or (WP_002359338.1 or WP_002356180.1). Rhea 27641; KEGG R02297; MetaNetX MNXR103349.
- Adenosine + phosphate <-> Adenine + alpha-D-Ribose 1-phosphate in the cytosol. Purine-Nucleoside Phosphorylase (Adenosine) (EC 2.4.2.1), encoded by (U9C_RS04780 or U9C_RS04785) or (WP_002359338.1 or WP_002356180.1). Rhea 27645; KEGG R01561; MetaNetX MNXR103343.
- Adenine + H2O + H+ -> Hypoxanthine + Ammonium in the cytosol. adenine deaminase (EC 3.5.4.2), encoded by U9C_RS10815 or WP_002399327.1. Rhea 23691; KEGG R01244; MetaNetX MNXR95443.
- ATP + GDP <-> ADP + GTP in the cytosol. Nucleoside-Diphosphate Kinase (ATP:GDP) (EC 2.7.4.6), encoded by U9C_RS09365 or WP_002391256.1. Rhea 27689; KEGG R00330; MetaNetX MNXR96119.
- ATP + dIDP <-> ADP + dITP(4-) in the cytosol. Nucleoside-Diphosphate Kinase (ATP:DIDP) (EC 2.7.4.6), encoded by WP_002391256.1. Rhea 30942; KEGG R03530; MetaNetX MNXR101934.
- ATP + UDP <-> ADP + UTP in the cytosol. Nucleoside-Diphosphate Kinase (ATP:UDP) (EC 2.7.4.6), encoded by 1158540.3.946_16.peg. Rhea 25101; KEGG R00156; MetaNetX MNXR101935.
- ATP + Ammonium + UTP -> ADP + CTP + 2 H+ + phosphate in the cytosol. CTP Synthase (NH3) (EC 6.3.4.2), encoded by U9C_RS10470. Rhea 16600; KEGG R00571; MetaNetX MNXR96944.
- Cytidine + UTP -> CMP + H+ + UDP in the cytosol. UTPcytidine 5-phosphotransferase (EC 2.7.1.48), encoded by U9C_RS07975 or WP_002355702.1. MetaNetX MNXR73672.
- Reduced thioredoxin + UTP -> dUTP + H2O + Oxidized thioredoxin in the cytosol. ribonucleoside-triphosphate reductase (UTP) (EC 1.17.4.2), encoded by U9C_RS16970. KEGG R02023; MetaNetX MNXR104079.
- AMP + UTP <-> ADP + UDP in the cytosol. Uridine triphosphate:AMP phosphotransferase (EC 2.7.4.10), encoded by 1158540.3.221_17.peg. MetaNetX MNXR73615.
- ATP + Nucleoside phosphate <-> ADP + Nucleoside diphosphate in the cytosol. ATP:nucleoside-phosphate phosphotransferase, encoded by WP_002354915.1 or WP_002384153.1 or U9C_RS19120 or U9C_RS15925.
- ADP + Reduced thioredoxin -> dADP + H2O + Oxidized thioredoxin in the cytosol. Ribonucleoside-Diphosphate Reductase (ADP) (EC 1.17.4.1), encoded by U9C_RS06445 and U9C_RS06440 and (U9C_RS11835 or U9C_RS06450). KEGG R02017; MetaNetX MNXR104060.
- GDP + Reduced thioredoxin -> dGDP + H2O + Oxidized thioredoxin in the cytosol. Ribonucleoside-Diphosphate Reductase (GDP) (EC 1.17.4.1), encoded by (U9C_RS06450 or U9C_RS11835) and U9C_RS06440 and U9C_RS06445. KEGG R02019; MetaNetX MNXR104062.
- AMP + dGTP <-> ADP + dGDP in the cytosol. adenylate kinase (dGTP), encoded by 1158540.3.221_17.peg.
- ATP + dGMP <-> ADP + dGDP in the cytosol. Deoxyguanylate Kinase (dGMP:ATP) (EC 2.7.4.12, 2.7.4.13, 2.7.4.8), encoded by (WP_002384153.1 or U9C_RS15925 or U9C_RS19120 or WP_002354915.1) or (U9C_RS15925 or U9C_RS19120 or WP_002384153.1 or WP_002354915.1). Rhea 12700; KEGG R02090; MetaNetX MNXR97320.
- ATP + dGDP <-> ADP + dGTP in the cytosol. Nucleoside-Diphosphate Kinase (ATP:dGDP) (EC 2.7.4.6), encoded by U9C_RS09365 or WP_002391256.1. Rhea 27693; KEGG R01857; MetaNetX MNXR96118.
- dGTP + H2O -> Deoxyguanosine + triphosphate(5-) in the cytosol. Nucleoside triphosphate tripolyhydrolase (EC 3.1.5.1), encoded by WP_002364161.1. MetaNetX MNXR69563.
- ATP + Deoxyguanosine -> ADP + dGMP + H+ in the cytosol. ATP:Deoxyguanosine 5-Phosphotransferase (EC 2.7.1.113), encoded by (U9C_RS07575 and (WP_002355594.1 or U9C_RS07575)) or U9C_RS07575. MetaNetX MNXR1527.
- AMP + triphosphate(5-) <-> ADP + Diphosphate in the cytosol. adenylate kinase (Inorganic triphosphate) (EC 2.7.4.3), encoded by WP_002356223.1 or U9C_RS04970. MetaNetX MNXR480.
- Reduced thioredoxin + UDP -> dUDP + H2O + Oxidized thioredoxin in the cytosol. Ribonucleoside-Diphosphate Reductase (UDP) (EC 1.17.4.1), encoded by U9C_RS06445 and U9C_RS06440 and (U9C_RS06450 or U9C_RS11835). KEGG R02018; MetaNetX MNXR104066.
- ATP + Reduced thioredoxin -> dATP + H2O + Oxidized thioredoxin in the cytosol. ribonucleoside-triphosphate reductase (ATP) (EC 1.17.4.2), encoded by U9C_RS16970. KEGG R02014; MetaNetX MNXR104070.
- GTP + Reduced thioredoxin -> dGTP + H2O + Oxidized thioredoxin in the cytosol. ribonucleoside-triphosphate reductase (GTP) (EC 1.17.4.2), encoded by U9C_RS16970. KEGG R02020; MetaNetX MNXR104073.
- ATP + Thymidine -> ADP + dTMP + H+ in the cytosol. Thymidine Kinase (ATP:Thymidine) (EC 2.7.1.145, 2.7.1.21), encoded by (U9C_RS15735 or WP_002356618.1) or WP_002394772.1. KEGG R01567; MetaNetX MNXR104885.
- ATP + UMP <-> ADP + UDP in the cytosol. UMP Kinase (EC 2.7.4.14, 2.7.4.22, 2.7.4.4), encoded by (WP_002356223.1 or U9C_RS04970) or (WP_002354915.1 or WP_002384153.1 or U9C_RS15925 or U9C_RS19120). KEGG R00158; MetaNetX MNXR105118.
- H2O + xanthosine -> D-ribose + Xanthine in the cytosol. Xanthosine hydrolase (EC 3.2.2.8), encoded by U9C_RS13560 or WP_002372239.1. MetaNetX MNXR70077.
- L-aspartate + GTP + IMP -> N6-(1,2-Dicarboxyethyl)-AMP + GDP + 2 H+ + phosphate in the cytosol. Adenylosuccinate Synthase (EC 6.3.4.4), encoded by 1158540.3.66.peg. Rhea 15756; KEGG R01135; MetaNetX MNXR95495.
- Cytidine + ITP(3-) -> CMP + H+ + IDP(3-) in the cytosol. ITPcytidine 5-phosphotransferase (EC 2.7.4.14), encoded by WP_002357612.1 or U9C_RS12140. MetaNetX MNXR73711.
- ATP + IDP(3-) <-> ADP + ITP(3-) in the cytosol. Nucleoside-Diphosphate Kinase (ATP:IDP) (EC 2.7.4.6), encoded by U9C_RS09365 or WP_002391256.1. Rhea 30350; KEGG R00722; MetaNetX MNXR101941.
- ATP + GMP <-> ADP + GDP in the cytosol. Guanylate Kinase (GMP:ATP) (EC 2.7.4.8), encoded by (WP_002354915.1 or WP_002384153.1 or U9C_RS15925 or U9C_RS19120) or (WP_002354915.1 or WP_002384153.1 or U9C_RS19120 or U9C_RS15925). Rhea 20783; KEGG R00332; MetaNetX MNXR100144.
- GMP + 2 H+ + NADPH -> IMP + NADP+ + Ammonium in the cytosol. GMP Reductase (EC 1.7.1.7), encoded by 1158540.3.2015.peg. Rhea 17188; KEGG R01134; MetaNetX MNXR100382.
- H2O + IMP + NAD+ -> H+ + NADH + Xanthosine 5-phosphate in the cytosol. IMP Dehydrogenase (EC 1.1.1.205), encoded by 1158540.3.167_19.peg or 1158540.3.1681_19.peg. Rhea 11711; KEGG R01130; MetaNetX MNXR100830.
- ATP + L-glutamine + H2O + Xanthosine 5-phosphate -> AMP + L-glutamate + GMP + 2 H+ + Diphosphate in the cytosol. GMP Synthase (EC 6.3.5.2), encoded by 1158540.3.4_17.peg. Rhea 11683; KEGG R01231; MetaNetX MNXR100384.

Subsystem: Nucleotide interconversion